Pentose phosphate pathway in Escherichia coli KTE74
Subsystem of AGORA2 Escherichia coli KTE74, a genome-scale metabolic model of Escherichia coli KTE74, version 2.01. It holds 30 reactions and 42 genes.

- 5-Dehydro-D-gluconate + H+ + NADPH <=> D-gluconate + NADP+ in the cytosol. 5-dehydro-D-gluconate reductase (EC 1.1.1.69), no gene assigned.
- D-gluconate => 2-Dehydro-3-deoxy-D-gluconate + H2O in the cytosol. Gluconate dehydratase (EC 4.2.1.39), encoded by WP_001571955.1.
- ATP + D-gluconate => 6-Phospho-D-gluconate + ADP + H+ in the cytosol. gluconokinase (EC 2.7.1.12), encoded by (WP_000108330.1 or A1UK_RS05165) or (WP_000108330.1 or A1UK_RS05165).
- 6-Phospho-D-gluconate => 2-Dehydro-3-deoxy-D-gluconate 6-phosphate + H2O in the cytosol. 6-phosphogluconate dehydratase (EC 4.2.1.12), encoded by 1182681.3.2190_2.peg.
- 2-Dehydro-3-deoxy-D-gluconate 6-phosphate => Glyceraldehyde 3-phosphate + Pyruvate in the cytosol. 2-dehydro-3-deoxy-phosphogluconate aldolase (EC 4.1.2.14), no gene assigned.
- 2-deoxy-D-ribose 5-phosphate(2-) <=> Acetaldehyde + Glyceraldehyde 3-phosphate in the cytosol. 2-Deoxy-D-ribose-5-phosphate acetaldehyde-lyase (EC 4.1.2.4), encoded by A1UK_RS23040.
- Glyceraldehyde 3-phosphate + Sedoheptulose 7-phosphate <=> D-Erythrose 4-phosphate + D-Fructose 6-phosphate in the cytosol. Transaldolase (EC 2.2.1.2), encoded by 1182681.3.1041_41.peg or 1182681.3.146_41.peg or 1182681.3.2830_41.peg.
- Sedoheptulose 1,7-bisphosphate <=> Dihydroxyacetone phosphate + D-Erythrose 4-phosphate in the cytosol. Sedoheptulose 1,7-bisphosphate D-glyceraldehyde-3-phosphate-lyase (EC 4.1.2.13), encoded by A1UK_RS08085 or A1UK_RS12165 or WP_000440772.1.
- D-Erythrose 4-phosphate + D-xylulose 5-phosphate(2-) <=> D-Fructose 6-phosphate + Glyceraldehyde 3-phosphate in the cytosol. Transketolase (EC 2.2.1.1), encoded by 1182681.3.2831_42.peg or 1182681.3.3330_42.peg.
- H+ + Thiamine diphosphate + D-xylulose 5-phosphate(2-) <=> alpha,beta-Dihydroxyethyl-ThDP + Glyceraldehyde 3-phosphate in the cytosol. D-xylulose-5-phosphate:thiamin diphosphate glycolaldehydetransferase, encoded by WP_000006811.1.
- alpha-D-Ribose 5-phosphate + D-xylulose 5-phosphate(2-) <=> Glyceraldehyde 3-phosphate + Sedoheptulose 7-phosphate in the cytosol. Transketolase (EC 2.2.1.1), encoded by 1182681.3.2831_42.peg or 1182681.3.3330_42.peg.
- ATP + Sedoheptulose 7-phosphate => ADP + H+ + Sedoheptulose 1,7-bisphosphate in the cytosol. ATPSedoheptulose 7-phosphate 1-phosphotransferase (EC 2.7.1.11), encoded by A1UK_RS02485.
- 6-Phospho-D-gluconate + NADP+ => CO2 + NADPH + D-ribulose 5-phosphate(2-) in the cytosol. Phosphogluconate Dehydrogenase (EC 1.1.1.351, 1.1.1.44), encoded by 1182681.3.2372_18.peg.
- D-ribulose 5-phosphate(2-) <=> D-xylulose 5-phosphate(2-) in the cytosol. Ribulose 5-Phosphate 3-Epimerase (EC 5.1.3.1), encoded by (WP_000816280.1 or A1UK_RS05435 or WP_001572031.1 or A1UK_RS04805) or (WP_001100791.1 or A1UK_RS12445).
- alpha-D-Ribose 5-phosphate <=> D-ribulose 5-phosphate(2-) in the cytosol. Ribose-5-Phosphate Isomerase (EC 5.3.1.6), encoded by 1182681.3.4725_40.peg.
- ATP + 2-deoxy-D-ribose => 2-deoxy-D-ribose 5-phosphate(2-) + ADP + H+ in the cytosol. Deoxyribokinase (EC 2.7.1.15), encoded by WP_001361088.1 or A1UK_RS03335 or WP_001572147.1.
- 2-Deoxy-D-ribose 1-phosphate <=> 2-deoxy-D-ribose 5-phosphate(2-) in the cytosol. 2-Deoxy-D-Ribose 1-Phosphate 1, 5-Phosphomutase Ec:5.4.2.7, encoded by (A1UK_RS23030 or WP_000816471.1 or WP_000090622.1) or A1UK_RS01020.
- D-Glucose 6-phosphate + NADP+ => 6-phospho-D-glucono-1,5-lactone + H+ + NADPH in the cytosol. glucose 6-phosphate dehydrogenase, encoded by WP_000301727.1 or A1UK_RS13350.
- 6-phospho-D-glucono-1,5-lactone + H2O => 6-Phospho-D-gluconate + H+ in the cytosol. 6-Phosphogluconolactonase (EC 3.1.1.31), encoded by 1182681.3.977_32.peg.
- D-glucose [periplasm] + H2O [periplasm] + Ubiquinone-8 [cytosol] => D-gluconate [periplasm] + H+ [periplasm] + Ubiquinol-8 [cytosol]. Glucose dehydrogenase (ubiquinone-8 as acceptor), periplasmatic, no gene assigned.
- beta D-glucose + Menaquinone 8 <=> Gluconolactone + Menaquinol 8 in the cytosol. beta-D-Glucose:quinone 1-oxoreductase (menaquinone), encoded by 1182681.3.278_17.peg.
- beta D-glucose + Ubiquinone-8 => Gluconolactone + Ubiquinol-8 in the cytosol. beta-D-Glucose:quinone 1-oxoreductase (ubiquinone), irreversible, encoded by 1182681.3.278_17.peg.
- Sedoheptulose + ATP <=> Sedoheptulose 1-phosphate + ADP + H+ in the cytosol. ATP:Sedoheptulose 1-Phosphotransferase (EC 2.7.1.3), encoded by A1UK_RS02175.
- 5-Dehydro-D-gluconate + H+ + NADH <=> L-Idonate + NAD+ in the cytosol. L-idonate 5-dehydrogenase (EC 1.1.1.264), no gene assigned.
- alpha-D-Ribose 1-phosphate <=> alpha-D-Ribose 5-phosphate in the cytosol. Phosphopentomutase (EC 5.4.2.-, 5.4.2.2, 5.4.2.7), encoded by (WP_000090622.1 or A1UK_RS23030 or WP_000816471.1) or A1UK_RS01020.
- ATP + alpha-D-Ribose 5-phosphate <=> AMP + H+ + 5-Phospho-alpha-D-ribose 1-diphosphate in the cytosol. Phosphoribosylpyrophosphate Synthetase (EC 2.7.6.1), encoded by WP_001298109.1 or A1UK_RS16740.
- ATP + D-ribose => ADP + H+ + alpha-D-Ribose 5-phosphate in the cytosol. Ribokinase (EC 2.7.1.15), encoded by WP_001361088.1 or WP_001572147.1 or A1UK_RS03335.
- ATP + D-ribulose => ADP + H+ + D-ribulose 5-phosphate(2-) in the cytosol. D-Ribulokinase (EC 2.7.1.47), encoded by (A1UK_RS22610 or WP_001570928.1) or (A1UK_RS12130 or WP_001195576.1).
- ATP + L-Ribulose => ADP + H+ + L-Ribulose 5-phosphate in the cytosol. L-ribulokinase (L-ribulose) (EC 2.7.1.16), encoded by A1UK_RS22610 or WP_001570928.1.
- ATP + D-xylulose => ADP + H+ + D-xylulose 5-phosphate(2-) in the cytosol. Xylulokinase (EC 2.7.1.17), encoded by A1UK_RS04400.

Genes: WP_001361088.1, A1UK_RS03335, WP_001572147.1, A1UK_RS23040, 1182681.3.2190_2.peg, A1UK_RS08085, A1UK_RS12165, WP_000440772.1, WP_000301727.1, A1UK_RS13350, WP_001571955.1, 1182681.3.2372_18.peg, WP_000108330.1, A1UK_RS05165, 1182681.3.278_17.peg, A1UK_RS02175, A1UK_RS02485, 1182681.3.977_32.peg, WP_000090622.1, A1UK_RS23030, WP_000816471.1, A1UK_RS01020, WP_001298109.1, A1UK_RS16740, A1UK_RS22610, WP_001570928.1, A1UK_RS12130, WP_001195576.1, WP_000816280.1, A1UK_RS05435, WP_001572031.1, A1UK_RS04805, WP_001100791.1, A1UK_RS12445, 1182681.3.4725_40.peg, 1182681.3.1041_41.peg, 1182681.3.146_41.peg, 1182681.3.2830_41.peg, WP_000006811.1, 1182681.3.2831_42.peg, 1182681.3.3330_42.peg, A1UK_RS04400